n-Phenylalkanoic acid degradation in Salmonella enterica subsp. enterica serovar Typhimurium str. LT2
Subsystem of Salmonella_typhimurium_LT2_SEED_model (yw595/SEED), a genome-scale metabolic model of Salmonella enterica subsp. enterica serovar Typhimurium str. LT2. It holds 8 reactions and 5 genes.

1. Hexanoyl-CoA:acetyl-CoA C-acyltransferase (rxn03248), EC 2.3.1.16
   Acetyl-CoA + Hexanoyl-CoA ⇌ CoA + 3-Oxooctanoyl-CoA  (cytosol)
   Genes: (peg.2312) or (peg.2913) or (peg.3841)

2. Lauroyl-CoA:acetyl-CoA C-acyltransferase (rxn06510), EC 2.3.1.16
   Acetyl-CoA + Lauroyl-CoA ⇌ CoA + 3-Oxotetradecanoyl-CoA  (cytosol)
   Genes: (peg.2312) or (peg.2913) or (peg.3841)

3. Palmitate:CoA ligase (AMP-forming) (rxn00947), EC 6.2.1.3
   ATP + CoA + H+ + Palmitate → PPi + AMP + Palmitoyl-CoA  (cytosol)
   Genes: (peg.1307) or (peg.1759)

4. myristoyl-CoA:acetylCoA C-myristoyltransferase (rxn02804), EC 2.3.1.16
   Acetyl-CoA + Myristoyl-CoA ⇌ CoA + 3-Oxopalmitoyl-CoA  (cytosol)
   Genes: (peg.2312) or (peg.2913) or (peg.3841)

5. Acetyl-CoA:acetyl-CoA C-acetyltransferase (rxn00874), EC 2.3.1.9
   Acetyl-CoA + Butyryl-CoA ⇌ CoA + 3-Oxohexanoyl-CoA  (cytosol)
   Genes: (peg.2312) or (peg.2913) or (peg.3841)

6. Decanoyl-CoA:acetyl-CoA C-acyltransferase (rxn03243), EC 2.3.1.16
   Acetyl-CoA + Decanoyl-CoA ⇌ CoA + 3-Oxododecanoyl-CoA  (cytosol)
   Genes: (peg.2312) or (peg.2913) or (peg.3841)

7. Acetyl-CoA:acetyl-CoA C-acetyltransferase (rxn00178), EC 2.3.1.9
   2 Acetyl-CoA ⇌ CoA + Acetoacetyl-CoA  (cytosol)
   Genes: (peg.2312) or (peg.2913) or (peg.3841)

8. Octanoyl-CoA:acetyl-CoA C-acyltransferase (rxn02680), EC 2.3.1.16
   Acetyl-CoA + Octanoyl-CoA ⇌ CoA + 3-Oxodecanoyl-CoA  (cytosol)
   Genes: (peg.2312) or (peg.2913) or (peg.3841)

Genes: peg.2312, peg.2913, peg.3841, peg.1307, peg.1759